One subsystem of M13_S155.asm1 (Gibbons-Lab/2023_cdiff_venturelli), a genome-scale metabolic model of an organism or community that the file does not name: 7 reactions and 5 genes.
The model file names no subsystems; reactions are grouped by the subsystem or pathway that their identifiers have in BiGG, VMH, KEGG or MetaCyc, so a group may be only a fragment of its pathway.

reaction | equation | compartment | EC | gene rule | PMID
Acyl-CoA dehydrogenase (butanoyl-CoA) | Crotonoyl-CoA + H+ + NADH => Butanoyl-CoA + NAD+ | cytosol | 1.3.1.44, 1.3.1.9, 1.3.99.2 | M13_S155_k141_50_70 | -
Acyl-CoA dehydrogenase (hexanoyl-CoA) | H+ + Trans-Hex-2-enoyl-CoA + NADH <=> Hexanoyl-CoA (n-C6:0CoA) + NAD+ | cytosol | 1.3.1.44 | M13_S155_k141_50_70 | -
Acyl-CoA dehydrogenase (octanoyl-CoA) | NAD+ + Octanoyl-CoA (n-C8:0CoA) <=> H+ + NADH + Trans-Oct-2-enoyl-CoA | cytosol | 1.3.99.3 | M13_S155_k141_50_70 | -
Fatty acid  CoA ligase  tetradecanoate | ATP + CoA + Tetradecanoate (n-C14:0) => AMP + Diphosphate + Tetradecanoyl-CoA (n-C14:0CoA) | cytosol | - | M13_S155_k141_43_147 | -
Acyl-CoA dehydrogenase (tetradecanoyl-CoA) | NAD+ + Tetradecanoyl-CoA (n-C14:0CoA) <=> H+ + NADH + Trans-Tetradec-2-enoyl-CoA | cytosol | 1.3.99.3 | M13_S155_k141_50_70 | -
HBCH | (S)-3-Hydroxybutanoyl-CoA + 4 H+ => Crotonyl-CoA + H2O | cytosol | - | M13_S155_k141_144_229 or M13_S155_k141_50_73 | -
R hydroxy acyl CoA thioesterase  C40 | (R)-3-Hydroxybutyryl-CoA + H2O => (R)-3-Hydroxybutanoate + CoA + H+ | cytosol | - | M13_S155_k141_103_119 | -

Genes: M13_S155_k141_50_70, M13_S155_k141_43_147, M13_S155_k141_144_229, M13_S155_k141_50_73, M13_S155_k141_103_119

Subsystem: Fatty Acid Degradation